One subsystem of Generated by homology with MetaCyc database (JunGeng/Microbiota-D3), a genome-scale metabolic model of Ruminococcaceae bacterium D16: 8 reactions and 10 genes.

reaction | equation | compartment | EC | gene rule | PMID
6-phosphofructokinase;6-phosphofructose kinase | ATP + beta-D-fructofuranose 6-phosphate → ADP + beta-D-fructose 1,6-bisphosphate + H+ | system | 2.7.1.11 | WP_008981859.1 or WP_008982103.1 | -
fructose-bisphosphate aldolase;fructose-1,6-bisphosphate aldolase;D-fructose-1,6-bisphosphate D-glyceraldehyde-3-phosphate-lyase (glycerone-phosphate-forming);fructose bisphosphate aldolase;D-fructose 1,6-bisphosphate aldolase | beta-D-fructose 1,6-bisphosphate ⇌ glycerone phosphate + D-glyceraldehyde 3-phosphate | system | 4.1.2.13 | WP_008982819.1 | -
triose phosphate isomerase;D-glyceraldehyde-3-phosphate aldose-ketose-isomerase;triosephosphate isomerase;triose-phosphate isomerase | D-glyceraldehyde 3-phosphate ⇌ glycerone phosphate | system | 5.3.1.1 | WP_020989873.1 | -
glyceraldehyde-3-phosphate dehydrogenase;NAD-dependent glyceraldehyde-3-phosphate dehydrogenase;NAD+-dependent glyceraldehyde-3-phosphate dehydrogenase;glyceraldehyde 3-phosphate dehydrogenase | D-glyceraldehyde 3-phosphate + NAD+ + phosphate ⇌ 3-phospho-D-glyceroyl-phosphate + NADH + H+ | system | 1.2.1.12 | WP_008982265.1 | -
phosphoglycerate kinase;3-phosphoglycerate kinase | ATP + 3-phospho-D-glycerate ⇌ ADP + 3-phospho-D-glyceroyl-phosphate | system | 2.7.2.3 | WP_008981533.1 | -
2,3-bisphosphoglycerate-independent phosphoglycerate mutase;2,3-bisphosphoglycerate-dependent phosphoglycerate mutase;cofactor-independent phosphoglycerate mutase | 2-phospho-D-glycerate ⇌ 3-phospho-D-glycerate | system | 5.4.2.12 | WP_008981531.1 | -
enolase;phosphoglycerate enolase;phosphopyruvate hydratase | 2-phospho-D-glycerate ⇌ phosphoenolpyruvate + H2O | system | 4.2.1.11 | WP_008981530.1 | -
pyruvate kinase | ADP + phosphoenolpyruvate + H+ → ATP + pyruvate | system | 2.7.1.40 | WP_008981394.1 or WP_008982823.1 | -

Subsystem: glycolysis II (from fructose 6-phosphate)